Cell Envelope Biosynthesis in Kurthia senegalensis type strain JC8E
Subsystem of EMBL GEMs Kurthia senegalensis type strain JC8E, a genome-scale metabolic model of Kurthia senegalensis type strain JC8E. It holds 53 reactions and 21 genes.
The model file names no subsystems; reactions are grouped by the subsystem or pathway that their identifiers have in BiGG, VMH, KEGG or MetaCyc, so a group may be only a fragment of its pathway.

reaction | equation | compartment | EC | gene rule | PMID
3HAD120: 3-hydroxyacyl-[acyl-carrier-protein] dehydratase (n-C12:0) | (R)-3-Hydroxydodecanoyl-[acyl-carrier protein] -> H2O + Trans-Dodec-2-enoyl-[acyl-carrier protein] | cytosol | 4.2.1.59 | - | -
EAR120x: Enoyl-[acyl-carrier-protein] reductase (NADH) (n-C12:0) | H+ + NADH + Trans-Dodec-2-enoyl-[acyl-carrier protein] -> Dodecanoyl-ACP (n-C12:0ACP) + NAD+ | cytosol | 2.3.1.- | - | -
AACPS7: Acyl-[acyl-carrier-protein] synthetase  (n-C12:0) | Acyl carrier protein + ATP + Dodecanoate (n-C12:0) -> AMP + Dodecanoyl-ACP (n-C12:0ACP) + Diphosphate | cytosol | 6.2.1. | - | -
ALAALAr: D-alanine-D-alanine ligase (reversible) | 2 D-Alanine + ATP <-> ADP + D-Alanyl-D-alanine + H+ + Phosphate | cytosol | 6.3.2.4 | - | -
UGMDDS: UDP-N-acetylmuramoyl-L-alanyl-D-glutamyl-meso-2,6-diaminopimeloyl-D-alanyl-D-alanine synthetase | D-Alanyl-D-alanine + ATP + UDP-N-acetylmuramoyl-L-alanyl-D-gamma-glutamyl-meso-2,6-diaminopimelate -> ADP + H+ + Phosphate + UDP-N-acetylmuramoyl-L-alanyl-D-glutamyl-meso-2,6-diaminopimeloyl-D-alanyl-D-alanine | cytosol | 6.3.2.10 | WP_010307269.1 | -
PAPPT3: Phospho-N-acetylmuramoyl-pentapeptide-transferase (meso-2,6-diaminopimelate) | Undecaprenyl phosphate + UDP-N-acetylmuramoyl-L-alanyl-D-glutamyl-meso-2,6-diaminopimeloyl-D-alanyl-D-alanine -> Undecaprenyl-diphospho-N-acetylmuramoyl-L-alanyl-D-glutamyl-meso-2,6-diaminopimeloyl-D-alanyl-D-alanine + UMP | cytosol | 2.7.8.13 | WP_010301761.1 | -
UAGPT3: UDP-N-acetylglucosamine-N-acetylmuramyl-(pentapeptide)pyrophosphoryl-undecaprenol N-acetylglucosamine transferase | UDP-N-acetyl-D-glucosamine + Undecaprenyl-diphospho-N-acetylmuramoyl-L-alanyl-D-glutamyl-meso-2,6-diaminopimeloyl-D-alanyl-D-alanine -> H+ + Undecaprenyl-diphospho-N-acetylmuramoyl-(N-acetylglucosamine)-L-ala-D-glu-meso-2,6-diaminopimeloyl-D-ala-D-ala + UDP | cytosol | 2.4.1.227 | WP_083844883.1 | -
UAAGMDt: PBP substrate translocator | Undecaprenyl-diphospho-N-acetylmuramoyl-(N-acetylglucosamine)-L-ala-D-glu-meso-2,6-diaminopimeloyl-D-ala-D-ala [cytosol] <-> Undecaprenyl-diphospho-N-acetylmuramoyl-(N-acetylglucosamine)-L-ala-D-glu-meso-2,6-diaminopimeloyl-D-ala-D-ala [extracellular space] | several | - | - | -
MPTG2ex: Murein polymerizing transglycosylase 2 (three linked units) | Two linked disacharide pentapeptide murein units (uncrosslinked, middle of chain) + Undecaprenyl-diphospho-N-acetylmuramoyl-(N-acetylglucosamine)-L-ala-D-glu-meso-2,6-diaminopimeloyl-D-ala-D-ala -> H+ + Three linked disacharide pentapeptide murein units (uncrosslinked, middle of chain) + Undecaprenyl diphosphate | extracellular space | - | WP_010301020.1 | -
MCTP2Aex: Murein crosslinking transpeptidase 1A:(A2pm->D-ala) (periplasm) | Three linked disacharide pentapeptide murein units (uncrosslinked, middle of chain) -> 2 D-Alanine + Three disacharide linked murein units (pentapeptide crosslinked tetrapeptide (A2pm->D-ala) tetrapeptide corsslinked tetrapeptide (A2pm->D-ala)) (middle of chain) | extracellular space | - | WP_010301020.1 | -
MDDCP2ex: Murein D,D-carboxypeptidase (murein5px4px4p) (periplasm) | H2O + Three disacharide linked murein units (pentapeptide crosslinked tetrapeptide (A2pm->D-ala) tetrapeptide corsslinked tetrapeptide (A2pm->D-ala)) (middle of chain) -> D-Alanine + Three disacharide linked murein units (tetrapeptide crosslinked tetrapeptide (A2pm->D-ala) & tetrapeptide corsslinked tetrapeptide (A2pm->D-ala)) (middle of chain) | extracellular space | 3.4.16.4 | WP_042232369.1 | -
MPTGex: Murein polymerizing transglycosylase | 2 Undecaprenyl-diphospho-N-acetylmuramoyl-(N-acetylglucosamine)-L-ala-D-glu-meso-2,6-diaminopimeloyl-D-ala-D-ala -> 2 H+ + Two linked disacharide pentapeptide murein units (uncrosslinked, middle of chain) + 2 Undecaprenyl diphosphate | extracellular space | - | WP_010301020.1 | -
MCTP1Aex: Murein crosslinking transpeptidase 1A:(A2pm->D-ala) (periplasm) | Two linked disacharide pentapeptide murein units (uncrosslinked, middle of chain) -> D-Alanine + Two disacharide linked murein units, pentapeptide crosslinked tetrapeptide (A2pm->D-ala) (middle of chain) | extracellular space | - | WP_010301020.1 | -
MDDCP1ex: Murein D,D-carboxypeptidase (murein5px4p) (periplasm) | H2O + Two disacharide linked murein units, pentapeptide crosslinked tetrapeptide (A2pm->D-ala) (middle of chain) -> D-Alanine + Two disacharide linked murein units, tetrapeptide corsslinked tetrapeptide (A2pm->D-ala) (middle of chain) | extracellular space | 3.4.16.4 | WP_042232369.1 | -
MCTP1Bex: Murein crosslinking transpeptidase 1B:(A2pm->A2pm) (periplasm) | Two linked disacharide pentapeptide murein units (uncrosslinked, middle of chain) -> D-Alanyl-D-alanine + Two disacharide linked murein units, pentapeptide corsslinked tripeptide (A2pm->A2pm) (middle of chain) | extracellular space | - | WP_010301020.1 | -
MDDCP3ex: Murein D,D-carboxypeptidase (murein5p5p) (periplasm) | H2O + Two linked disacharide pentapeptide murein units (uncrosslinked, middle of chain) -> D-Alanine + Two linked disacharide pentapeptide and tetrapeptide murein units (uncrosslinked, middle of chain) | extracellular space | 3.4.16.4 | WP_042232369.1 | -
MDDCP4ex: Murein D,D-carboxypeptidase (murein5p4p) (periplasm) | H2O + Two linked disacharide pentapeptide and tetrapeptide murein units (uncrosslinked, middle of chain) -> D-Alanine + Two linked disacharide tetrapeptide murein units (uncrosslinked, middle of chain) | extracellular space | 3.4.16.4 | WP_042232369.1 | -
ETHAAL: Ethanolamine ammonia-lyase | Ethanolamine -> Acetaldehyde + Ammonium | cytosol | 4.3.1.7 | - | -
FACOAL100t2pp: Fatty-acid-CoA ligase (decanoate transport via vectoral Co-A coupling) | ATP [cytosol] + CoA [cytosol] + Decanoate (n-C10:0) [periplasm] + H+ [periplasm] -> AMP [cytosol] + Decanoyl-CoA (n-C10:0CoA) [cytosol] + H+ [cytosol] + Diphosphate [cytosol] | several | - | WP_010301310.1 or WP_010302663.1 or WP_010304691.1 | -
FACOAL120t2pp: Fatty-acid-CoA ligase (dodecanoate transport via vectoral Co-A coupling) | ATP [cytosol] + CoA [cytosol] + Dodecanoate (n-C12:0) [periplasm] + H+ [periplasm] -> AMP [cytosol] + Dodecanoyl-CoA (n-C12:0CoA) [cytosol] + H+ [cytosol] + Diphosphate [cytosol] | several | - | WP_010301310.1 or WP_010302663.1 or WP_010304691.1 | -
FACOAL140t2pp: Fatty-acid-CoA ligase (tetradecanoate transport via vectoral Co-A coupling) | ATP [cytosol] + CoA [cytosol] + H+ [periplasm] + Tetradecanoate (n-C14:0) [periplasm] -> AMP [cytosol] + H+ [cytosol] + Diphosphate [cytosol] + Tetradecanoyl-CoA (n-C14:0CoA) [cytosol] | several | - | WP_010301310.1 or WP_010302663.1 or WP_010304691.1 | -
FACOAE140: Fatty-acid-CoA thioesterase (tetradecanoate) | H2O + Tetradecanoyl-CoA (n-C14:0CoA) -> CoA + H+ + Tetradecanoate (n-C14:0) | cytosol | 3.1.2.2 | WP_010308108.1 | -
AACPS1: Acyl-[acyl-carrier-protein] synthetase (n-C14:0) | Acyl carrier protein + ATP + Tetradecanoate (n-C14:0) -> AMP + Myristoyl-ACP (n-C14:0ACP) + Diphosphate | cytosol | 6.2.1.20 | - | -
FACOAL141t2pp: Fatty-acid-CoA ligase (tetradecenoate transport via vectoral Co-A coupling) | ATP [cytosol] + CoA [cytosol] + H+ [periplasm] + Tetradecenoate (n-C14:1) [periplasm] -> AMP [cytosol] + H+ [cytosol] + Diphosphate [cytosol] + Tetradecenoyl-CoA (n-C14:1CoA) [cytosol] | several | - | WP_010301310.1 or WP_010302663.1 or WP_010304691.1 | -
FACOAE141: Fatty-acid-CoA thioesterase (tetradecenoate) | H2O + Tetradecenoyl-CoA (n-C14:1CoA) -> CoA + H+ + Tetradecenoate (n-C14:1) | cytosol | - | - | -
FACOAL160t2pp: Fatty-acid-CoA ligase (hexadecanoate transport via vectoral Co-A coupling) | ATP [cytosol] + CoA [cytosol] + H+ [periplasm] + Hexadecanoate (n-C16:0) [periplasm] -> AMP [cytosol] + H+ [cytosol] + Palmitoyl-CoA (n-C16:0CoA) [cytosol] + Diphosphate [cytosol] | several | - | WP_010301310.1 or WP_010302663.1 or WP_010304691.1 | -
FACOAE160: Fatty-acid-CoA thioesterase (hexadecanoate) | H2O + Palmitoyl-CoA (n-C16:0CoA) -> CoA + H+ + Hexadecanoate (n-C16:0) | cytosol | 3.1.2.22 | WP_010308108.1 | -
AACPS3: Acyl-[acyl-carrier-protein] synthetase  (n-C16:0) | Acyl carrier protein + ATP + Hexadecanoate (n-C16:0) -> AMP + Palmitoyl-ACP (n-C16:0ACP) + Diphosphate | cytosol | 6.2.1.20 | - | -
FACOAL161t2pp: Fatty-acid-CoA ligase (hexadecenoate transport via vectoral Co-A coupling) | ATP [cytosol] + CoA [cytosol] + H+ [periplasm] + Hexadecenoate (n-C16:1) [periplasm] -> AMP [cytosol] + H+ [cytosol] + Hexadecenoyl-CoA (n-C16:1CoA) [cytosol] + Diphosphate [cytosol] | several | - | WP_010301310.1 or WP_010302663.1 or WP_010304691.1 | -
FACOAE161: Fatty-acid-CoA thioesterase (hexadecenoate) | H2O + Hexadecenoyl-CoA (n-C16:1CoA) -> CoA + H+ + Hexadecenoate (n-C16:1) | cytosol | - | WP_010308108.1 | -
AACPS4: Acyl-[acyl-carrier-protein] synthetase  (n-C16:1) | Acyl carrier protein + ATP + Hexadecenoate (n-C16:1) -> AMP + Cis-hexadec-9-enoyl-[acyl-carrier protein] (n-C16:1) + Diphosphate | cytosol | - | - | -
FACOAL180t2pp: Fatty-acid-CoA ligase (octadecanoate transport via vectoral Co-A coupling) | ATP [cytosol] + CoA [cytosol] + H+ [periplasm] + Octadecanoate (n-C18:0) [periplasm] -> AMP [cytosol] + H+ [cytosol] + Diphosphate [cytosol] + Stearoyl-CoA (n-C18:0CoA) [cytosol] | several | - | WP_010301310.1 or WP_010302663.1 or WP_010304691.1 | -
FACOAE180: Fatty-acid-CoA thioesterase (octadecanoate) | H2O + Stearoyl-CoA (n-C18:0CoA) -> CoA + H+ + Octadecanoate (n-C18:0) | cytosol | 3.1.2.2 | - | -
AACPS6: Acyl-[acyl-carrier-protein] synthetase  (n-C18:0) | Acyl carrier protein + ATP + Octadecanoate (n-C18:0) -> AMP + Octadecanoyl-ACP (n-C18:0ACP) + Diphosphate | cytosol | 6.2.1.20 | - | -
FACOAL181t2pp: Fatty-acid-CoA ligase (octadecenoate transport via vectoral Co-A coupling) | ATP [cytosol] + CoA [cytosol] + H+ [periplasm] + Octadecenoate (n-C18:1) [periplasm] -> AMP [cytosol] + H+ [cytosol] + Octadecenoyl-CoA (n-C18:1CoA) [cytosol] + Diphosphate [cytosol] | several | - | WP_010301310.1 or WP_010302663.1 or WP_010304691.1 | -
FACOAE181: Fatty-acid-CoA thioesterase (octadecenoate) | H2O + Octadecenoyl-CoA (n-C18:1CoA) -> CoA + H+ + Octadecenoate (n-C18:1) | cytosol | - | - | -
AACPS5: Acyl-[acyl-carrier-protein] synthetase  (n-C18:1) | Acyl carrier protein + ATP + Octadecenoate (n-C18:1) -> AMP + Cis-octadec-11-enoyl-[acyl-carrier protein] (n-C18:1) + Diphosphate | cytosol | - | - | -
FACOAL60t2pp: Fatty-acid-CoA ligase (hexanoate transport via vectoral Co-A coupling) | ATP [cytosol] + CoA [cytosol] + H+ [periplasm] + Hexanoate (n-C6:0) [periplasm] -> AMP [cytosol] + H+ [cytosol] + Hexanoyl-CoA (n-C6:0CoA) [cytosol] + Diphosphate [cytosol] | several | - | WP_010301310.1 or WP_010302663.1 or WP_010304691.1 | -
FACOAE60: Fatty-acid-CoA thioesterase (hexanoate) | H2O + Hexanoyl-CoA (n-C6:0CoA) -> CoA + H+ + Hexanoate (n-C6:0) | cytosol | - | - | -
FACOAL80t2pp: Fatty-acid-CoA ligase (octanoate transport via vectoral Co-A coupling) | ATP [cytosol] + CoA [cytosol] + H+ [periplasm] + Octanoate (n-C8:0) [periplasm] -> AMP [cytosol] + H+ [cytosol] + Octanoyl-CoA (n-C8:0CoA) [cytosol] + Diphosphate [cytosol] | several | - | WP_010301310.1 or WP_010302663.1 or WP_010304691.1 | -
G1PACT: Glucosamine-1-phosphate N-acetyltransferase | Acetyl-CoA + D-Glucosamine 1-phosphate -> N-Acetyl-D-glucosamine 1-phosphate + CoA + H+ | cytosol | 2.3.1.157 | WP_010309115.1 | -
UAGDP: UDP-N-acetylglucosamine diphosphorylase | N-Acetyl-D-glucosamine 1-phosphate + H+ + UTP -> Diphosphate + UDP-N-acetyl-D-glucosamine | cytosol | 2.7.7.23 | WP_010309115.1 | -
UAGCVT: UDP-N-acetylglucosamine 1-carboxyvinyltransferase | Phosphoenolpyruvate + UDP-N-acetyl-D-glucosamine -> Phosphate + UDP-N-acetyl-3-O-(1-carboxyvinyl)-D-glucosamine | cytosol | 2.5.1.7 | WP_010302410.1 or WP_010302485.1 | -
UAPGR: UDP-N-acetylenolpyruvoylglucosamine reductase | H+ + NADPH + UDP-N-acetyl-3-O-(1-carboxyvinyl)-D-glucosamine -> NADP+ + UDP-N-acetylmuramate | cytosol | 1.3.1.98 | WP_026022603.1 | -
UAMAS: UDP-N-acetylmuramoyl-L-alanine synthetase | L-Alanine + ATP + UDP-N-acetylmuramate -> ADP + H+ + Phosphate + UDP-N-acetylmuramoyl-L-alanine | cytosol | 6.3.2.8 | WP_010303826.1 | -
UAMAGS: UDP-N-acetylmuramoyl-L-alanyl-D-glutamate synthetase | ATP + D-Glutamate + UDP-N-acetylmuramoyl-L-alanine -> ADP + H+ + Phosphate + UDP-N-acetylmuramoyl-L-alanyl-D-glutamate | cytosol | 6.3.2.9 | WP_010301757.1 | -
UAAGDS: UDP-N-acetylmuramoyl-L-alanyl-D-glutamyl-meso-2,6-diaminopimelate synthetase | Meso-2,6-Diaminoheptanedioate + ATP + UDP-N-acetylmuramoyl-L-alanyl-D-glutamate -> ADP + H+ + Phosphate + UDP-N-acetylmuramoyl-L-alanyl-D-gamma-glutamyl-meso-2,6-diaminopimelate | cytosol | 6.3.2.13 | - | -
GF6PTA: Glutamine-fructose-6-phosphate transaminase | D-Fructose 6-phosphate + L-Glutamine -> D-Glucosamine 6-phosphate + L-Glutamate | cytosol | 2.6.1.16 | WP_010307802.1 | -
PGAMT: Phosphoglucosamine mutase | D-Glucosamine 1-phosphate <-> D-Glucosamine 6-phosphate | cytosol | 5.4.2.10 | WP_010307807.1 | -
GLUR: Glutamate racemase | D-Glutamate <-> L-Glutamate | cytosol | 5.1.1.3 | WP_010303648.1 | -
MDDCP5ex: Murein D,D-carboxypeptidase (murein5p3p) (periplasm) | H2O + Two linked disacharide pentapeptide and tripeptide murein units (uncrosslinked, middle of chain) -> D-Alanine + Two linked disacharide tetrapeptide and tripeptide murein units (uncrosslinked, middle of chain) | extracellular space | 3.4.16.4 | WP_042232369.1 | -
MI1PP: Myo-inositol 1-phosphatase | H2O + 1D-myo-Inositol 1-phosphate -> Myo-Inositol + Phosphate | cytosol | 3.1.3.25 | WP_010301840.1 | -
UDCPDP: Undecaprenyl-diphosphatase | H2O + Undecaprenyl diphosphate -> H+ + Phosphate + Undecaprenyl phosphate | cytosol | - | WP_010300331.1 or WP_010302796.1 | -

Genes: WP_010308108.1, WP_010301310.1, WP_010302663.1, WP_010304691.1, WP_010309115.1, WP_010307802.1, WP_010303648.1, WP_010301020.1, WP_042232369.1, WP_010301840.1, WP_010301761.1, WP_010307807.1, WP_010302410.1, WP_010302485.1, WP_083844883.1, WP_010301757.1, WP_010303826.1, WP_026022603.1, WP_010300331.1, WP_010302796.1, WP_010307269.1